Valine, leucine and isoleucine degradation in Staphylococcus caprae
Subsystem of 29380.14 (emmamglass/ProbioticsAndWomensHealth), a genome-scale metabolic model of Staphylococcus caprae. It holds 15 reactions and 13 genes.
The model file names no subsystems; reactions are grouped by the subsystem or pathway that their identifiers have in BiGG, VMH, KEGG or MetaCyc, so a group may be only a fragment of its pathway.
Identifiers like scar:DWB96_04065 are KEGG genes, often of other species, which seem to stand in for this genome's matching genes.

reaction | equation | compartment | EC | gene rule | PMID
rxn32720_c: (S)-Methylmalonate semialdehyde:NAD+ oxidoreductase | 3-Oxo-2-methylpropanoate + H2O + NAD <-> Methylmalonate + NADH + 2 H+ | cytosol | 1.2.1.3 | scar:DWB96_04065 or scar:DWB96_04715 or scar:DWB96_02235 or sld:T261_0279 | -
rxn35544_c: 3-Hydroxy-2-methylpropanoate:NAD+ oxidoreductase | (2R)-3-hydroxy-2-methylpropanoate + NAD <-> (2S)-2-methyl-3-oxopropanoate + NADH + H+ | cytosol | 1.1.1.31, 1.1.1.35 | rhj:HZY79_16025 or agg:C1N71_08175 | -
rxn01045_c: L-Valine:NAD+ oxidoreductase(deaminating) | H2O + NAD + L-Valine <-> NADH + NH3 + H+ + 3-Methyl-2-oxobutanoate | cytosol | 1.4.1.-, 1.4.1.23, 1.4.1.9 | scar:DWB96_08260 | -
rxn35549_c: 3-methyl-2-oxobutanoate dehydrogenase | TPP + H+ + 3-Methyl-2-oxobutanoate <-> CO2 + 2-Methyl-1-hydroxypropyl-TPP | cytosol | 1.2.4.4 | scar:DWB96_06750 or scar:DWB96_06745 or sta:STHERM_c19760 | -
rxn35551_c: 3-methyl-2-oxobutanoate dehydrogenase, 2-Methyl-1-hydroxypropyl-ThPP transforming | 2-Methyl-1-hydroxypropyl-TPP + Lipoamide <-> TPP + S-(2-Methylpropionyl)-dihydrolipoamide | cytosol | 1.2.4.4 | scar:DWB96_06750 or scar:DWB96_06745 or sta:STHERM_c19760 | -
rxn35554_c: 3-methyl-2-oxobutanoate dehydrogenase, 4-Methyl-2-oxopentanoate transforming | TPP + 4MOP + H+ <-> 3-Methyl-1-hydroxybutyl-TPP + CO2 | cytosol | 1.2.4.4 | scar:DWB96_06750 or scar:DWB96_06745 or sta:STHERM_c19760 | -
rxn35553_c: 3-methyl-2-oxobutanoate dehydrogenase, 3-Methyl-2-oxopentanoate transforming | 3MOP + TPP + H+ <-> 2-Methyl-1-hydroxybutyl-TPP + CO2 | cytosol | 1.2.4.4 | scar:DWB96_06750 or scar:DWB96_06745 or sta:STHERM_c19760 | -
rxn35538_c: Dihydrolipoyllysine-Residue (2-Methylpropanoyl)Transferase, Isobutyryl-Coa Forming | CoA + S-(2-Methylpropionyl)-dihydrolipoamide <-> Isobutyryl-CoA + Dihydrolipoamide | cytosol | 2.3.1.168 | scar:DWB96_06755 | -
rxn38055_c: Valine Transaminase | 2-Oxoglutarate + L-Valine <-> L-Glutamate + 3-Methyl-2-oxobutanoate | cytosol | 2.6.1.42, 2.6.1.6 | scar:DWB96_11750 | -
rxn38053_c: Isoleucine Transaminase | 2-Oxoglutarate + L-Isoleucine <-> L-Glutamate + 3MOP | cytosol | 2.6.1.42 | scar:DWB96_11750 | -
rxn38054_c: BRANCHED-CHAINAMINOTRANSFERLEU-RXN | 2-Oxoglutarate + L-Leucine <-> L-Glutamate + 4MOP | cytosol | 2.6.1.42, 2.6.1.6, 2.6.1.67 | scar:DWB96_11750 | -
rxn00804_c: L-leucine:NAD+ oxidoreductase(deaminating) | L-Leucine + H2O + NAD <-> 4MOP + NADH + NH3 + H+ | cytosol | 1.4.1.9 | scar:DWB96_08260 | -
rxn02949_c: (S)-3-Hydroxyisobutyryl-CoA hydro-lyase | Methacrylyl-CoA + H2O <-> (S)-3-Hydroxyisobutyryl-CoA | cytosol | 4.2.1.17 | dex:HWD60_13890 | -
rxn35541_c: Enoyl-Coa Hydratase, 3-Hydroxyisovaleryl-Coa Forming | Dimethylacryloyl-CoA + H2O <-> 3-Hydroxyisovaleryl-CoA | cytosol | 4.2.1.17 | dex:HWD60_13890 | -
rxn37861_c: Unsaturated Acyl-Coa Hydratase | 2-methyl-3-hydroxy-butyryl-CoA <-> Tiglyl-CoA + H2O | cytosol | 4.2.1.17 | dex:HWD60_13890 | -